# Degradation of aromatic compounds - Billgrantia sulfidoxydans
KEGG pathway hsx01220
Organism: Billgrantia sulfidoxydans (Prokaryotes > Bacteria > other Gammaproteobacteria > Billgrantia)
The steps and any description are KEGG's general ones. This genome's genes are matched to them by orthology.
Class: Pathway map

## Catechol ortho-cleavage, catechol => 3-oxoadipate (module M00568, complete in this genome)
(1) Catechol => cis,cis-Muconate. Catechol + Oxygen <=> cis,cis-Muconate (R00817, EC 1.13.11.1). Catalysed by catechol 1,2-dioxygenase: catA (HNO51_18775).
(2) cis,cis-Muconate <=> (S)-5-Oxo-2,5-dihydrofuran-2-acetate (R06989, EC 5.5.1.1). Catalysed by muconate cycloisomerase: HNO51_18785.
(3) (S)-5-Oxo-2,5-dihydrofuran-2-acetate <=> 2-Oxo-2,3-dihydrofuran-5-acetate (R06990, EC 5.3.3.4). Catalysed by muconolactone D-isomerase: catC (HNO51_18780).
(4) 2-Oxo-2,3-dihydrofuran-5-acetate => 3-Oxoadipate. 2-Oxo-2,3-dihydrofuran-5-acetate + H2O <=> 3-Oxoadipate (R02991, EC 3.1.1.24). Catalysed by 3-oxoadipate enol-lactonase / 4-carboxymuconolactone decarboxylase: HNO51_19120.

## Phthalate degradation, phthalate => protocatechuate (module M00623, complete in this genome)
(1) Phthalate => cis-4,5-Dihydroxycyclohexa-1(6),2-diene-1,2-dicarboxylate. Phthalate + Oxygen + NADH + H+ <=> cis-4,5-Dihydroxycyclohexa-1(6),2-diene-1,2-dicarboxylate + NAD+ (R03630, EC 1.14.12.7). Catalysed by phthalate 4,5-dioxygenase: HNO51_14950; phthalate 4,5-dioxygenase reductase component: HNO51_14905.
(2) cis-4,5-Dihydroxycyclohexa-1(6),2-diene-1,2-dicarboxylate => 4,5-Dihydroxyphthalate. cis-4,5-Dihydroxycyclohexa-1(6),2-diene-1,2-dicarboxylate + NAD+ <=> 4,5-Dihydroxyphthalate + NADH + H+ (R05275, EC 1.3.1.64). Catalysed by phthalate 4,5-cis-dihydrodiol dehydrogenase: HNO51_14910.
(3) 4,5-Dihydroxyphthalate => 3,4-Dihydroxybenzoate. 4,5-Dihydroxyphthalate <=> 3,4-Dihydroxybenzoate + CO2 (R01635, EC 4.1.1.55). Catalysed by 4,5-dihydroxyphthalate decarboxylase: HNO51_14945.

## Benzoate degradation, benzoate => catechol / methylbenzoate => methylcatechol (module M00551, partly present)
(1) Benzoate => (1R,6S)-1,6-Dihydroxycyclohexa-2,4-diene-1-carboxylate. Benzoate + NADH + H+ + Oxygen <=> (1R,6S)-1,6-Dihydroxycyclohexa-2,4-diene-1-carboxylate + NAD+ (R05621, EC 1.14.12.10). Catalysed by benzoate/toluate 1,2-dioxygenase subunit alpha: HNO51_18770; benzoate/toluate 1,2-dioxygenase subunit beta: benB (HNO51_18765); benzoate/toluate 1,2-dioxygenase reductase component: HNO51_18760.
(2) (1R,6S)-1,6-Dihydroxycyclohexa-2,4-diene-1-carboxylate => Catechol. Reaction R00813. No gene is listed for this step.
(3) New starting compound: Toluate => cis-1,2-Dihydroxy-4-methylcyclohexa-3,5-diene-1-carboxylate. Toluate + Oxygen + NADH + H+ <=> cis-1,2-Dihydroxy-4-methylcyclohexa-3,5-diene-1-carboxylate + NAD+ (R05290, EC 1.14.12.-). Catalysed by benzoate/toluate 1,2-dioxygenase subunit alpha: HNO51_18770; benzoate/toluate 1,2-dioxygenase subunit beta: benB; benzoate/toluate 1,2-dioxygenase reductase component: HNO51_18760.
(4) cis-1,2-Dihydroxy-4-methylcyclohexa-3,5-diene-1-carboxylate => 4-Methylcatechol. Reaction R05292. No gene is listed for this step.
(5) New starting compound: o-Toluate => 1,2-Dihydroxy-6-methylcyclohexa-3,5-dienecarboxylate. o-Toluate + Oxygen + NADH + H+ <=> 1,2-Dihydroxy-6-methylcyclohexa-3,5-dienecarboxylate + NAD+ (R05428, EC 1.14.12.-). Catalysed by benzoate/toluate 1,2-dioxygenase subunit alpha: HNO51_18770; benzoate/toluate 1,2-dioxygenase subunit beta: benB; benzoate/toluate 1,2-dioxygenase reductase component: HNO51_18760.
(6) 1,2-Dihydroxy-6-methylcyclohexa-3,5-dienecarboxylate => 2,3-Dihydroxytoluene. Reaction R05314. No gene is listed for this step.
(7) New starting compound: m-Methylbenzoate => 1,6-Dihydroxy-5-methylcyclohexa-2,4-dienecarboxylate. m-Methylbenzoate + NADH + Oxygen + H+ <=> 1,6-Dihydroxy-5-methylcyclohexa-2,4-dienecarboxylate + NAD+ (R05665, EC 1.14.12.-). Catalysed by benzoate/toluate 1,2-dioxygenase subunit alpha: HNO51_18770; benzoate/toluate 1,2-dioxygenase subunit beta: benB; benzoate/toluate 1,2-dioxygenase reductase component: HNO51_18760.
(8) 1,6-Dihydroxy-5-methylcyclohexa-2,4-dienecarboxylate => 2,3-Dihydroxytoluene. Reaction R05309. No gene is listed for this step.

## Further reactions
2-Hydroxymuconate <=> gamma-Oxalocrotonate (R03966, EC 5.3.2.6). Catalysed by 4-oxalocrotonate tautomerase: HNO51_03390.
2-Hydroxy-5-methyl-cis,cis-muconate <=> 2-Oxo-5-methyl-cis-muconate (R05389, EC 5.3.2.6). Catalysed by 4-oxalocrotonate tautomerase: HNO51_03390.
trans-3-Hydroxycinnamate => trans-2,3-Dihydroxycinnamate. trans-3-Hydroxycinnamate + Oxygen + NADH + H+ <=> trans-2,3-Dihydroxycinnamate + H2O + NAD+ (R06787, EC 1.14.13.127). Catalysed by 3-(3-hydroxy-phenyl)propionate hydroxylase: HNO51_00280, HNO51_00370.
2-Hydroxycyclohexane-1-carbonyl-CoA => 2-Oxocyclohexane-1-carbonyl-CoA. 2-Hydroxycyclohexane-1-carbonyl-CoA + NAD+ <=> 2-Oxocyclohexane-1-carbonyl-CoA + NADH + H+ (R05582, EC 1.1.1.-). Catalysed by 2-hydroxycyclohexanecarboxyl-CoA dehydrogenase: HNO51_18880.
2-Oxocyclohexane-1-carbonyl-CoA => Pimeloyl-CoA. 2-Oxocyclohexane-1-carbonyl-CoA + H2O <=> Pimeloyl-CoA (R05592, EC 3.1.2.-). Catalysed by 2-ketocyclohexanecarboxyl-CoA hydrolase: HNO51_18885.
4-Methylcatechol => 3-Methyl-cis,cis-hexadienedioate. 4-Methylcatechol + Oxygen <=> 3-Methyl-cis,cis-hexadienedioate (R05299, EC 1.13.11.1). Catalysed by catechol 1,2-dioxygenase: catA.
3-Methyl-cis,cis-hexadienedioate <=> 3-Methylmuconolactone (R09229, EC 5.5.1.1). Catalysed by muconate cycloisomerase: HNO51_18785.
Toluate => cis-1,2-Dihydroxy-4-methylcyclohexa-3,5-diene-1-carboxylate. Toluate + Oxygen + NADPH + H+ <=> cis-1,2-Dihydroxy-4-methylcyclohexa-3,5-diene-1-carboxylate + NADP+ (R05291, EC 1.14.12.-). Catalysed by benzoate/toluate 1,2-dioxygenase subunit alpha: HNO51_18770; benzoate/toluate 1,2-dioxygenase subunit beta: benB; benzoate/toluate 1,2-dioxygenase reductase component: HNO51_18760.
3,4-Dihydroxybenzoate => 3-Carboxy-cis,cis-muconate. 3,4-Dihydroxybenzoate + Oxygen <=> 3-Carboxy-cis,cis-muconate (R01631, EC 1.13.11.3). Catalysed by protocatechuate 3,4-dioxygenase, alpha subunit: pcaG (HNO51_19100); protocatechuate 3,4-dioxygenase, beta subunit: pcaH (HNO51_19105).
3-Carboxy-cis,cis-muconate => 2-Carboxy-2,5-dihydro-5-oxofuran-2-acetate. 2-Carboxy-2,5-dihydro-5-oxofuran-2-acetate <=> 3-Carboxy-cis,cis-muconate (R03307, EC 5.5.1.2). Catalysed by 3-carboxy-cis,cis-muconate cycloisomerase: HNO51_19145.
2-Carboxy-2,5-dihydro-5-oxofuran-2-acetate => 2-Oxo-2,3-dihydrofuran-5-acetate. 2-Carboxy-2,5-dihydro-5-oxofuran-2-acetate <=> 2-Oxo-2,3-dihydrofuran-5-acetate + CO2 (R03470, EC 4.1.1.44). Catalysed by 4-carboxymuconolactone decarboxylase: HNO51_13620, HNO51_16890; 3-oxoadipate enol-lactonase / 4-carboxymuconolactone decarboxylase: HNO51_19120.
4-Hydroxybenzoate => 3,4-Dihydroxybenzoate. 4-Hydroxybenzoate + Oxygen + NADPH + H+ <=> 3,4-Dihydroxybenzoate + NADP+ + H2O (R01298, EC 1.14.13.2). Catalysed by p-hydroxybenzoate 3-monooxygenase: pobA (HNO51_18925).
Benzoate => (1R,6S)-1,6-Dihydroxycyclohexa-2,4-diene-1-carboxylate. Benzoate + NADPH + H+ + Oxygen <=> (1R,6S)-1,6-Dihydroxycyclohexa-2,4-diene-1-carboxylate + NADP+ (R05622, EC 1.14.12.10). Catalysed by benzoate/toluate 1,2-dioxygenase subunit alpha: HNO51_18770; benzoate/toluate 1,2-dioxygenase subunit beta: benB; benzoate/toluate 1,2-dioxygenase reductase component: HNO51_18760.
Phenol => 4-Hydroxybenzoate. 4-Hydroxybenzoate <=> Phenol + CO2 (R01238, EC 4.1.1.61). Catalysed by flavin prenyltransferase: HNO51_12930.
epsilon-Caprolactone => 6-Hydroxyhexanoic acid. epsilon-Caprolactone + H2O <=> 6-Hydroxyhexanoic acid (R03751, EC 3.1.1.17). Catalysed by gluconolactonase: HNO51_01550.
3-(3-Hydroxyphenyl)propanoic acid => 3-(2,3-Dihydroxyphenyl)propanoate. 3-(3-Hydroxyphenyl)propanoic acid + Oxygen + NADH + H+ <=> 3-(2,3-Dihydroxyphenyl)propanoate + H2O + NAD+ (R06786, EC 1.14.13.127). Catalysed by 3-(3-hydroxy-phenyl)propionate hydroxylase: HNO51_00280, HNO51_00370.
1-Hydroxymethylnaphthalene => 1-Naphthaldehyde. 1-Hydroxymethylnaphthalene + NAD+ <=> 1-Naphthaldehyde + NADH + H+ (R06917, EC 1.1.1.1). Catalysed by alcohol dehydrogenase: HNO51_03515; S-(hydroxymethyl)glutathione dehydrogenase / alcohol dehydrogenase: HNO51_04950, HNO51_18710; alcohol dehydrogenase, propanol-preferring: HNO51_03515, HNO51_13750.
(2-Naphthyl)methanol => 2-Naphthaldehyde. (2-Naphthyl)methanol + NAD+ <=> 2-Naphthaldehyde + NADH + H+ (R06927, EC 1.1.1.1). Catalysed by alcohol dehydrogenase: HNO51_03515; S-(hydroxymethyl)glutathione dehydrogenase / alcohol dehydrogenase: HNO51_04950, HNO51_18710; alcohol dehydrogenase, propanol-preferring: HNO51_03515, HNO51_13750.
2-Fluorobenzoate => 6-Fluorocyclohexadiene-cis,cis-1,2-diol-1-carboxylate. 2-Fluorobenzoate + NADH + H+ + Oxygen <=> 6-Fluorocyclohexadiene-cis,cis-1,2-diol-1-carboxylate + NAD+ (R08101, EC 1.14.12.10). Catalysed by benzoate/toluate 1,2-dioxygenase subunit alpha: HNO51_18770; benzoate/toluate 1,2-dioxygenase subunit beta: benB; benzoate/toluate 1,2-dioxygenase reductase component: HNO51_18760.
3-Fluorobenzoate => 5-Fluorocyclohexadiene-cis,cis-1,2-diol-1-carboxylate. 3-Fluorobenzoate + NADH + H+ + Oxygen <=> 5-Fluorocyclohexadiene-cis,cis-1,2-diol-1-carboxylate + NAD+ (R08109, EC 1.14.12.10). Catalysed by benzoate/toluate 1,2-dioxygenase subunit alpha: HNO51_18770; benzoate/toluate 1,2-dioxygenase subunit beta: benB; benzoate/toluate 1,2-dioxygenase reductase component: HNO51_18760.
4-Fluorobenzoate => 4-Fluorocyclohexadiene-cis,cis-1,2-diol-1-carboxylate. 4-Fluorobenzoate + NADH + H+ + Oxygen <=> 4-Fluorocyclohexadiene-cis,cis-1,2-diol-1-carboxylate + NAD+ (R08110, EC 1.14.12.10). Catalysed by benzoate/toluate 1,2-dioxygenase subunit alpha: HNO51_18770; benzoate/toluate 1,2-dioxygenase subunit beta: benB; benzoate/toluate 1,2-dioxygenase reductase component: HNO51_18760.

## Modules complete in this genome
Catechol ortho-cleavage, catechol => 3-oxoadipate (M00568)
Phthalate degradation, phthalate => protocatechuate (M00623)
